modelS_change_2_remove_GLUN_reaction_120917 (tjasakumelj/gem_sco): Citrate cycle (TCA cycle)
Organism: Streptomyces coelicolor A3(2)
3 reactions and 8 genes.
The model file names no subsystems; reactions are grouped by the subsystem or pathway that their identifiers have in BiGG, VMH, KEGG or MetaCyc, so a group may be only a fragment of its pathway.

1. succinate:quinone oxidoreductase
   Succinate + Quinone <=> Fumarate + Hydroquinone  (cytoplasm)
   Genes: (SCO0922 and SCO0923 and SCO4855 and SCO4856 and SCO5106 and SCO5107 and SCO7109) or (SCO0922 and SCO0923 and SCO4855 and SCO4856 and SCO5106 and SCO5107 and SCO7109)

2. 2-Oxoglutarate:Thiamin diphosphate 2-oxidoreductase(decarboxylating
   H+ + 2-Oxoglutarate + Thiamine diphosphate <=> CO2 + 3-Carboxy-1-hydroxypropyl-ThPP  (cytoplasm)
   Genes: SCO5281

3. 3-Carboxy-1-hydroxypropyl-ThPP:lipoamde
   H+ + Enzyme N6-(lipoyl)lysine + 3-Carboxy-1-hydroxypropyl-ThPP <=> Thiamine diphosphate + [Dihydrolipoyllysine-residue succinyltransferase] S-succinyldihydrolipoyllysine  (cytoplasm)
   Genes: SCO5281